AGORA 1.03 Bacteroides nordii CL02T12C05: Alanine and aspartate metabolism
Organism: Bacteroides nordii CL02T12C05
10 reactions and 17 genes.

reaction | equation | compartment | EC | gene rule | PMID
Alanine dehydrogenase (EC 1.4.1.1) | L-alanine + H2O + NAD+ <-> H+ + NADH + Ammonium + pyruvate | cytosol | - | g.28918.CDS.2922 | -
Alanine Racemase | L-alanine <-> D-alanine | cytosol | 5.1.1.1 | 997884.3.peg.1180 | -
D-alanine--D-alanine ligase (EC 6.3.2.4) | 2 D-alanine + ATP -> ADP + D-Alanyl-D-alanine + H+ + phosphate | cytosol | - | unknown gene | -
Argininosuccinate Lyase | N(omega)-(L-Arginino)succinate <-> L-argininium(1+) + Fumarate | cytosol | 4.3.2.1 | 997884.3.peg.780 | -
argininosuccinate synthase, reversible | L-aspartate(1-) + ATP + L-citrulline <-> AMP + N(omega)-(L-Arginino)succinate + H+ + Diphosphate | cytosol | - | 997884.3.peg.810 | -
Asparagine Synthase (Glutamine-Hydrolysing) | L-aspartate(1-) + ATP + L-glutamine + H2O -> AMP + L-asparagine + L-glutamate(1-) + H+ + Diphosphate | cytosol | 6.3.5.4 | 997884.3.peg.2064 | -
L-Asparagine Amidohydrolase / Cyanoamino Acid Metabolism / Nitrogen Metabolism Ec:3.5.1.1 Ec:3.5.1.38 | L-asparagine + H2O -> L-aspartate(1-) + Ammonium | cytosol | - | 997884.3.peg.2044 or 997884.3.peg.4242 or 997884.3.peg.941 | -
asparagine synthetase | L-aspartate(1-) + ATP + Ammonium -> AMP + L-asparagine + H+ + Diphosphate | cytosol | 6.3.1.1, 6.3.5.4 | 997884.3.peg.3803 | -
L-aspartase | L-aspartate(1-) -> Fumarate + Ammonium | cytosol | 4.3.1.1 | 997884.3.peg.3609 or 997884.3.peg.943 | -
Aspartate Transaminase | 2-Oxoglutarate + L-aspartate(1-) <-> L-glutamate(1-) + Oxaloacetate | cytosol | 2.6.1.1 | 997884.3.peg.2453 or 997884.3.peg.2473 or 997884.3.peg.3499 or 997884.3.peg.3720 or 997884.3.peg.764 or 997884.3.peg.925 | -